One subsystem of Oscillatoria-nigro-viridis (paromita98/RECONSTRUCTION-OF-GENOME-SCALE-METABOLIC-MODEL), a genome-scale metabolic model of an organism or community that the file does not name: 5 reactions and 5 genes.

- H2O + H+ + Cytosine → NH3 + Uracil in the cytosol. Cytosine aminohydrolase (EC 3.5.4.1), encoded by NC_019729_1_3294067_3295248.
- H2O + Uridine ⇌ Uracil + D-Ribose in the cytosol. Uridine ribohydrolase (EC 3.2.2.3), encoded by NC_019729_1_1082062_1083840 or NC_019729_1_2881180_2882694 or NC_019729_1_7024188_7025960 or NC_019729_1_7092509_7094044.
- H2O + Uridine ⇌ Uracil + beta-D-Ribofuranose in the cytosol. Uridine ribohydrolase (EC 3.2.2.3), encoded by NC_019729_1_1082062_1083840 or NC_019729_1_2881180_2882694 or NC_019729_1_7024188_7025960 or NC_019729_1_7092509_7094044.
- H2O + H+ + 5-Methylcytosine → NH3 + Thymine in the cytosol. 5-Methylcytosine aminohydrolase (EC 3.5.4.1), encoded by NC_019729_1_3294067_3295248.
- H2O + H+ + Creatinine → NH3 + N-Methylhydantoin in the cytosol. Creatinine iminohydrolase (EC 3.5.4.21), encoded by NC_019729_1_3294067_3295248.

Genes: NC_019729_1_3294067_3295248, NC_019729_1_1082062_1083840, NC_019729_1_2881180_2882694, NC_019729_1_7024188_7025960, NC_019729_1_7092509_7094044

Subsystem: pyrimidine ribonucleosides salvage III